Glycerophospholipid metabolism in an organism that the file does not name (part 1 of 8)
Subsystem of ecModel_batch_curated (Yeast-Species-GEMs, ec_yHMPu5000034710_Kluyveromyces_dobzhanskii_GEM), a genome-scale metabolic model of an organism that the file does not name. It holds 907 reactions and 36 genes.

1. ethanolamine kinase, EC 2.7.1.32, 2.7.1.82
   ATP + ethanolamine => ADP + H+ + O-phosphoethanolamine  (cytoplasm)
   Genes: A0A0A8L505_9SACH

2. phosphoethanolamine cytidyltransferase, EC 2.7.7.14
   CTP + H+ + O-phosphoethanolamine => CDP-ethanolamine + diphosphate  (cytoplasm)
   Genes: A0A0A8L2U8_9SACH

3. glycerophosphodiester phosphodiesterase (glycerophosphocholine), EC 3.1.4.46
   H2O + sn-glycero-3-phosphocholine => choline + glycerol 3-phosphate + H+  (cytoplasm)
   Genes: A0A0A8LAF9_9SACH or A0A0A8LAR6_9SACH

4. choline kinase, EC 2.7.1.32
   ATP + choline => ADP + choline phosphate + H+  (cytoplasm)
   Genes: A0A0A8L505_9SACH

5. choline phosphate cytididyltransferase, EC 2.7.7.15
   choline phosphate + CTP + H+ => CDP-choline + diphosphate  (cytoplasm)
   Genes: A0A0A8L7H3_9SACH

6. glycerol-3-phosphate acyltransferase (16:0), ER membrane, EC 2.3.1.15, 2.3.1.42
   palmitoyl-CoA + glycerol 3-phosphate => CoA + 1-acyl-sn-glycerol 3-phosphate (16:0)  (endoplasmic reticulum membrane)
   Genes: A0A0A8L4Z5_9SACH or A0A0A8L9N6_9SACH

7. 1-acyl-sn-glycerol-3-phosphate acyltransferase (1-16:0, 2-16:1), ER membrane, EC 2.3.1.23, 2.3.1.51
   palmitoleoyl-CoA(4-) + 1-acyl-sn-glycerol 3-phosphate (16:0) => CoA + phosphatidate (1-16:0, 2-16:1)  (endoplasmic reticulum membrane)
   Genes: A0A0A8LDD9_9SACH

8. PA phosphatase (1-16:0, 2-16:1), ER membrane, EC 3.1.3.4
   H2O + phosphatidate (1-16:0, 2-16:1) => phosphate + diglyceride (1-16:0, 2-16:1)  (endoplasmic reticulum membrane)
   Genes: A0A0A8L657_9SACH

9. DAG kinase (1-16:0, 2-16:1), ER membrane, EC 2.7.1.174
   diglyceride (1-16:0, 2-16:1) + CTP => H+ + phosphatidate (1-16:0, 2-16:1) + CDP  (endoplasmic reticulum membrane)
   Genes: A0A0A8LC96_9SACH

10. CDP-diacylglycerol synthase (1-16:0, 2-16:1), ER membrane (No1)
   H+ [endoplasmic reticulum membrane] + phosphatidate (1-16:0, 2-16:1) [endoplasmic reticulum membrane] + CTP [endoplasmic reticulum membrane] + 3.1141e-05 prot_A0A0A8LC08 [cytoplasm] => diphosphate [endoplasmic reticulum membrane] + CDP-diacylglycerol (1-16:0, 2-16:1) [endoplasmic reticulum membrane]
   Genes: A0A0A8LC08_9SACH

11. PS synthase (1-16:0, 2-16:1), ER membrane (No1)
   CDP-diacylglycerol (1-16:0, 2-16:1) [endoplasmic reticulum membrane] + L-serine [endoplasmic reticulum membrane] + 0.00017921 prot_A0A0A8LA81 [cytoplasm] => H+ [endoplasmic reticulum membrane] + CMP [endoplasmic reticulum membrane] + phosphatidyl-L-serine (1-16:0, 2-16:1) [endoplasmic reticulum membrane]
   Genes: A0A0A8LA81_9SACH

12. PI synthase (1-16:0, 2-16:1), ER membrane (No1)
   CDP-diacylglycerol (1-16:0, 2-16:1) [endoplasmic reticulum membrane] + myo-inositol [endoplasmic reticulum membrane] + 0.00061275 prot_A0A0A8L725 [cytoplasm] => H+ [endoplasmic reticulum membrane] + CMP [endoplasmic reticulum membrane] + 1-phosphatidyl-1D-myo-inositol (1-16:0, 2-16:1) [endoplasmic reticulum membrane]
   Genes: A0A0A8L725_9SACH

13. CDP-diacylglycerol synthase (1-16:0, 2-16:1), ER membrane (reversible) (No1)
   diphosphate [endoplasmic reticulum membrane] + CDP-diacylglycerol (1-16:0, 2-16:1) [endoplasmic reticulum membrane] + 3.1141e-05 prot_A0A0A8LC08 [cytoplasm] => H+ [endoplasmic reticulum membrane] + phosphatidate (1-16:0, 2-16:1) [endoplasmic reticulum membrane] + CTP [endoplasmic reticulum membrane]
   Genes: A0A0A8LC08_9SACH

14. DAG kinase (1-16:1, 2-16:1), ER membrane, EC 2.7.1.174
   diglyceride (1-16:1, 2-16:1) + CTP => H+ + phosphatidate (1-16:1, 2-16:1) + CDP  (endoplasmic reticulum membrane)
   Genes: A0A0A8LC96_9SACH

15. PA phosphatase (1-16:1, 2-16:1), ER membrane, EC 3.1.3.4
   H2O + phosphatidate (1-16:1, 2-16:1) => phosphate + diglyceride (1-16:1, 2-16:1)  (endoplasmic reticulum membrane)
   Genes: A0A0A8L657_9SACH

16. ethanolaminephosphotransferase (1-16:1, 2-16:1), ER membrane, EC 2.7.8.1, 2.7.8.2
   diglyceride (1-16:1, 2-16:1) + CDP-ethanolamine => H+ + CMP + phosphatidylethanolamine (1-16:1, 2-16:1)  (endoplasmic reticulum membrane)
   Genes: A0A0A8LDR5_9SACH

17. PE methyltransferase (1-16:1, 2-16:1), ER membrane (arm)
   S-adenosyl-L-methionine + phosphatidylethanolamine (1-16:1, 2-16:1) => pmet_r_2489  (endoplasmic reticulum membrane)
   Genes: A0A0A8LDB3_9SACH or A0A0A8LCM1_9SACH

18. PE methyltransferase (1-16:1, 2-16:1), ER membrane (No1)
   9.7012e-06 prot_A0A0A8LDB3 [cytoplasm] + pmet_r_2489 [endoplasmic reticulum membrane] => H+ [endoplasmic reticulum membrane] + S-adenosyl-L-homocysteine [endoplasmic reticulum membrane] + phosphatidyl-N-methylethanolamine (1-16:1, 2-16:1) [endoplasmic reticulum membrane]
   Genes: A0A0A8LDB3_9SACH

19. phosphatidyl-N-methylethanolamine methyltransferase (1-16:1, 2-16:1), ER membrane (No1)
   S-adenosyl-L-methionine [endoplasmic reticulum membrane] + phosphatidyl-N-methylethanolamine (1-16:1, 2-16:1) [endoplasmic reticulum membrane] + 3.9683e-05 prot_A0A0A8LCM1 [cytoplasm] => H+ [endoplasmic reticulum membrane] + S-adenosyl-L-homocysteine [endoplasmic reticulum membrane] + phosphatidyl-N,N-dimethylethanolamine (1-16:1, 2-16:1) [endoplasmic reticulum membrane]
   Genes: A0A0A8LCM1_9SACH

20. phosphatidyl-N,N-dimethylethanolamine methyltransferase (1-16:1, 2-16:1), ER membrane (No1)
   S-adenosyl-L-methionine [endoplasmic reticulum membrane] + phosphatidyl-N,N-dimethylethanolamine (1-16:1, 2-16:1) [endoplasmic reticulum membrane] + 3.9683e-05 prot_A0A0A8LCM1 [cytoplasm] => H+ [endoplasmic reticulum membrane] + S-adenosyl-L-homocysteine [endoplasmic reticulum membrane] + phosphatidylcholine (1-16:1, 2-16:1) [endoplasmic reticulum membrane]
   Genes: A0A0A8LCM1_9SACH

21. PC phospholipase B (1-16:1, 2-16:1), ER membrane (No1)
   H2O [endoplasmic reticulum membrane] + phosphatidylcholine (1-16:1, 2-16:1) [endoplasmic reticulum membrane] + 1.4065e-07 prot_A0A0A8L0A3 [cytoplasm] => H+ [endoplasmic reticulum membrane] + palmitoleate [endoplasmic reticulum membrane] + 1-acylglycerophosphocholine (16:1) [endoplasmic reticulum membrane]
   Genes: A0A0A8L0A3_9SACH

22. LPC phospholipase B (16:1), ER membrane (No1)
   H2O [endoplasmic reticulum membrane] + 1-acylglycerophosphocholine (16:1) [endoplasmic reticulum membrane] + 1.4065e-07 prot_A0A0A8L0A3 [cytoplasm] => H+ [endoplasmic reticulum membrane] + palmitoleate [endoplasmic reticulum membrane] + sn-glycero-3-phosphocholine [endoplasmic reticulum membrane]
   Genes: A0A0A8L0A3_9SACH

23. PE methyltransferase (1-16:1, 2-16:1), ER membrane (No2)
   3.9683e-05 prot_A0A0A8LCM1 [cytoplasm] + pmet_r_2489 [endoplasmic reticulum membrane] => H+ [endoplasmic reticulum membrane] + S-adenosyl-L-homocysteine [endoplasmic reticulum membrane] + phosphatidyl-N-methylethanolamine (1-16:1, 2-16:1) [endoplasmic reticulum membrane]
   Genes: A0A0A8LCM1_9SACH

24. cholinephosphotransferase (1-16:1, 2-16:1), ER membrane, EC 2.7.8.1, 2.7.8.2
   diglyceride (1-16:1, 2-16:1) + CDP-choline => H+ + CMP + phosphatidylcholine (1-16:1, 2-16:1)  (endoplasmic reticulum membrane)
   Genes: A0A0A8LDR5_9SACH

25. CDP-diacylglycerol synthase (1-16:1, 2-16:1), ER membrane (No1)
   H+ [endoplasmic reticulum membrane] + phosphatidate (1-16:1, 2-16:1) [endoplasmic reticulum membrane] + CTP [endoplasmic reticulum membrane] + 3.1141e-05 prot_A0A0A8LC08 [cytoplasm] => diphosphate [endoplasmic reticulum membrane] + CDP-diacylglycerol (1-16:1, 2-16:1) [endoplasmic reticulum membrane]
   Genes: A0A0A8LC08_9SACH

26. PS synthase (1-16:1, 2-16:1), ER membrane (No1)
   CDP-diacylglycerol (1-16:1, 2-16:1) [endoplasmic reticulum membrane] + L-serine [endoplasmic reticulum membrane] + 0.00017921 prot_A0A0A8LA81 [cytoplasm] => H+ [endoplasmic reticulum membrane] + CMP [endoplasmic reticulum membrane] + phosphatidyl-L-serine (1-16:1, 2-16:1) [endoplasmic reticulum membrane]
   Genes: A0A0A8LA81_9SACH

27. PI synthase (1-16:1, 2-16:1), ER membrane (No1)
   CDP-diacylglycerol (1-16:1, 2-16:1) [endoplasmic reticulum membrane] + myo-inositol [endoplasmic reticulum membrane] + 0.00061275 prot_A0A0A8L725 [cytoplasm] => H+ [endoplasmic reticulum membrane] + CMP [endoplasmic reticulum membrane] + 1-phosphatidyl-1D-myo-inositol (1-16:1, 2-16:1) [endoplasmic reticulum membrane]
   Genes: A0A0A8L725_9SACH

28. CDP-diacylglycerol synthase (1-16:1, 2-16:1), ER membrane (reversible) (No1)
   diphosphate [endoplasmic reticulum membrane] + CDP-diacylglycerol (1-16:1, 2-16:1) [endoplasmic reticulum membrane] + 3.1141e-05 prot_A0A0A8LC08 [cytoplasm] => H+ [endoplasmic reticulum membrane] + phosphatidate (1-16:1, 2-16:1) [endoplasmic reticulum membrane] + CTP [endoplasmic reticulum membrane]
   Genes: A0A0A8LC08_9SACH

29. DAG kinase (1-18:0, 2-16:1), ER membrane, EC 2.7.1.174
   diglyceride (1-18:0, 2-16:1) + CTP => H+ + phosphatidate (1-18:0, 2-16:1) + CDP  (endoplasmic reticulum membrane)
   Genes: A0A0A8LC96_9SACH

30. PA phosphatase (1-18:0, 2-16:1), ER membrane, EC 3.1.3.4
   H2O + phosphatidate (1-18:0, 2-16:1) => phosphate + diglyceride (1-18:0, 2-16:1)  (endoplasmic reticulum membrane)
   Genes: A0A0A8L657_9SACH

31. ethanolaminephosphotransferase (1-18:0, 2-16:1), ER membrane, EC 2.7.8.1, 2.7.8.2
   diglyceride (1-18:0, 2-16:1) + CDP-ethanolamine => H+ + CMP + phosphatidylethanolamine (1-18:0, 2-16:1)  (endoplasmic reticulum membrane)
   Genes: A0A0A8LDR5_9SACH

32. PE methyltransferase (1-18:0, 2-16:1), ER membrane (arm)
   S-adenosyl-L-methionine + phosphatidylethanolamine (1-18:0, 2-16:1) => pmet_r_2490  (endoplasmic reticulum membrane)
   Genes: A0A0A8LDB3_9SACH or A0A0A8LCM1_9SACH

33. PE methyltransferase (1-18:0, 2-16:1), ER membrane (No1)
   9.7012e-06 prot_A0A0A8LDB3 [cytoplasm] + pmet_r_2490 [endoplasmic reticulum membrane] => H+ [endoplasmic reticulum membrane] + S-adenosyl-L-homocysteine [endoplasmic reticulum membrane] + phosphatidyl-N-methylethanolamine (1-18:0, 2-16:1) [endoplasmic reticulum membrane]
   Genes: A0A0A8LDB3_9SACH

34. phosphatidyl-N-methylethanolamine methyltransferase (1-18:0, 2-16:1), ER membrane (No1)
   S-adenosyl-L-methionine [endoplasmic reticulum membrane] + phosphatidyl-N-methylethanolamine (1-18:0, 2-16:1) [endoplasmic reticulum membrane] + 3.9683e-05 prot_A0A0A8LCM1 [cytoplasm] => H+ [endoplasmic reticulum membrane] + S-adenosyl-L-homocysteine [endoplasmic reticulum membrane] + phosphatidyl-N,N-dimethylethanolamine (1-18:0, 2-16:1) [endoplasmic reticulum membrane]
   Genes: A0A0A8LCM1_9SACH

35. phosphatidyl-N,N-dimethylethanolamine methyltransferase (1-18:0, 2-16:1), ER membrane (No1)
   S-adenosyl-L-methionine [endoplasmic reticulum membrane] + phosphatidyl-N,N-dimethylethanolamine (1-18:0, 2-16:1) [endoplasmic reticulum membrane] + 3.9683e-05 prot_A0A0A8LCM1 [cytoplasm] => H+ [endoplasmic reticulum membrane] + S-adenosyl-L-homocysteine [endoplasmic reticulum membrane] + phosphatidylcholine (1-18:0, 2-16:1) [endoplasmic reticulum membrane]
   Genes: A0A0A8LCM1_9SACH

36. PC phospholipase B (1-18:0, 2-16:1), ER membrane (No1)
   H2O [endoplasmic reticulum membrane] + phosphatidylcholine (1-18:0, 2-16:1) [endoplasmic reticulum membrane] + 1.4065e-07 prot_A0A0A8L0A3 [cytoplasm] => H+ [endoplasmic reticulum membrane] + palmitoleate [endoplasmic reticulum membrane] + 1-acylglycerophosphocholine (18:0) [endoplasmic reticulum membrane]
   Genes: A0A0A8L0A3_9SACH

37. LPC phospholipase B (18:0), ER membrane (No1)
   H2O [endoplasmic reticulum membrane] + 1-acylglycerophosphocholine (18:0) [endoplasmic reticulum membrane] + 1.4065e-07 prot_A0A0A8L0A3 [cytoplasm] => H+ [endoplasmic reticulum membrane] + stearate [endoplasmic reticulum membrane] + sn-glycero-3-phosphocholine [endoplasmic reticulum membrane]
   Genes: A0A0A8L0A3_9SACH

38. PE methyltransferase (1-18:0, 2-16:1), ER membrane (No2)
   3.9683e-05 prot_A0A0A8LCM1 [cytoplasm] + pmet_r_2490 [endoplasmic reticulum membrane] => H+ [endoplasmic reticulum membrane] + S-adenosyl-L-homocysteine [endoplasmic reticulum membrane] + phosphatidyl-N-methylethanolamine (1-18:0, 2-16:1) [endoplasmic reticulum membrane]
   Genes: A0A0A8LCM1_9SACH

39. cholinephosphotransferase (1-18:0, 2-16:1), ER membrane, EC 2.7.8.1, 2.7.8.2
   diglyceride (1-18:0, 2-16:1) + CDP-choline => H+ + CMP + phosphatidylcholine (1-18:0, 2-16:1)  (endoplasmic reticulum membrane)
   Genes: A0A0A8LDR5_9SACH

40. CDP-diacylglycerol synthase (1-18:0, 2-16:1), ER membrane (No1)
   H+ [endoplasmic reticulum membrane] + phosphatidate (1-18:0, 2-16:1) [endoplasmic reticulum membrane] + CTP [endoplasmic reticulum membrane] + 3.1141e-05 prot_A0A0A8LC08 [cytoplasm] => diphosphate [endoplasmic reticulum membrane] + CDP-diacylglycerol (1-18:0, 2-16:1) [endoplasmic reticulum membrane]
   Genes: A0A0A8LC08_9SACH

41. PS synthase (1-18:0, 2-16:1), ER membrane (No1)
   CDP-diacylglycerol (1-18:0, 2-16:1) [endoplasmic reticulum membrane] + L-serine [endoplasmic reticulum membrane] + 0.00017921 prot_A0A0A8LA81 [cytoplasm] => H+ [endoplasmic reticulum membrane] + CMP [endoplasmic reticulum membrane] + phosphatidyl-L-serine (1-18:0, 2-16:1) [endoplasmic reticulum membrane]
   Genes: A0A0A8LA81_9SACH

42. PI synthase (1-18:0, 2-16:1), ER membrane (No1)
   CDP-diacylglycerol (1-18:0, 2-16:1) [endoplasmic reticulum membrane] + myo-inositol [endoplasmic reticulum membrane] + 0.00061275 prot_A0A0A8L725 [cytoplasm] => H+ [endoplasmic reticulum membrane] + CMP [endoplasmic reticulum membrane] + 1-phosphatidyl-1D-myo-inositol (1-18:0, 2-16:1) [endoplasmic reticulum membrane]
   Genes: A0A0A8L725_9SACH

43. CDP-diacylglycerol synthase (1-18:0, 2-16:1), ER membrane (reversible) (No1)
   diphosphate [endoplasmic reticulum membrane] + CDP-diacylglycerol (1-18:0, 2-16:1) [endoplasmic reticulum membrane] + 3.1141e-05 prot_A0A0A8LC08 [cytoplasm] => H+ [endoplasmic reticulum membrane] + phosphatidate (1-18:0, 2-16:1) [endoplasmic reticulum membrane] + CTP [endoplasmic reticulum membrane]
   Genes: A0A0A8LC08_9SACH

44. DAG kinase (1-18:1, 2-16:1), ER membrane, EC 2.7.1.174
   diglyceride (1-18:1, 2-16:1) + CTP => H+ + phosphatidate (1-18:1, 2-16:1) + CDP  (endoplasmic reticulum membrane)
   Genes: A0A0A8LC96_9SACH

45. PA phosphatase (1-18:1, 2-16:1), ER membrane, EC 3.1.3.4
   H2O + phosphatidate (1-18:1, 2-16:1) => phosphate + diglyceride (1-18:1, 2-16:1)  (endoplasmic reticulum membrane)
   Genes: A0A0A8L657_9SACH

46. ethanolaminephosphotransferase (1-18:1, 2-16:1), ER membrane, EC 2.7.8.1, 2.7.8.2
   diglyceride (1-18:1, 2-16:1) + CDP-ethanolamine => H+ + CMP + phosphatidylethanolamine (1-18:1, 2-16:1)  (endoplasmic reticulum membrane)
   Genes: A0A0A8LDR5_9SACH

47. PE methyltransferase (1-18:1, 2-16:1), ER membrane (arm)
   S-adenosyl-L-methionine + phosphatidylethanolamine (1-18:1, 2-16:1) => pmet_r_2491  (endoplasmic reticulum membrane)
   Genes: A0A0A8LDB3_9SACH or A0A0A8LCM1_9SACH

48. PE methyltransferase (1-18:1, 2-16:1), ER membrane (No1)
   9.7012e-06 prot_A0A0A8LDB3 [cytoplasm] + pmet_r_2491 [endoplasmic reticulum membrane] => H+ [endoplasmic reticulum membrane] + S-adenosyl-L-homocysteine [endoplasmic reticulum membrane] + phosphatidyl-N-methylethanolamine (1-18:1, 2-16:1) [endoplasmic reticulum membrane]
   Genes: A0A0A8LDB3_9SACH

49. phosphatidyl-N-methylethanolamine methyltransferase (1-18:1, 2-16:1), ER membrane (No1)
   S-adenosyl-L-methionine [endoplasmic reticulum membrane] + phosphatidyl-N-methylethanolamine (1-18:1, 2-16:1) [endoplasmic reticulum membrane] + 3.9683e-05 prot_A0A0A8LCM1 [cytoplasm] => H+ [endoplasmic reticulum membrane] + S-adenosyl-L-homocysteine [endoplasmic reticulum membrane] + phosphatidyl-N,N-dimethylethanolamine (1-18:1, 2-16:1) [endoplasmic reticulum membrane]
   Genes: A0A0A8LCM1_9SACH

50. phosphatidyl-N,N-dimethylethanolamine methyltransferase (1-18:1, 2-16:1), ER membrane (No1)
   S-adenosyl-L-methionine [endoplasmic reticulum membrane] + phosphatidyl-N,N-dimethylethanolamine (1-18:1, 2-16:1) [endoplasmic reticulum membrane] + 3.9683e-05 prot_A0A0A8LCM1 [cytoplasm] => H+ [endoplasmic reticulum membrane] + S-adenosyl-L-homocysteine [endoplasmic reticulum membrane] + phosphatidylcholine (1-18:1, 2-16:1) [endoplasmic reticulum membrane]
   Genes: A0A0A8LCM1_9SACH

51. PC phospholipase B (1-18:1, 2-16:1), ER membrane (No1)
   H2O [endoplasmic reticulum membrane] + phosphatidylcholine (1-18:1, 2-16:1) [endoplasmic reticulum membrane] + 1.4065e-07 prot_A0A0A8L0A3 [cytoplasm] => H+ [endoplasmic reticulum membrane] + palmitoleate [endoplasmic reticulum membrane] + 1-acylglycerophosphocholine (18:1) [endoplasmic reticulum membrane]
   Genes: A0A0A8L0A3_9SACH

52. LPC phospholipase B (18:1), ER membrane (No1)
   H2O [endoplasmic reticulum membrane] + 1-acylglycerophosphocholine (18:1) [endoplasmic reticulum membrane] + 1.4065e-07 prot_A0A0A8L0A3 [cytoplasm] => H+ [endoplasmic reticulum membrane] + oleate [endoplasmic reticulum membrane] + sn-glycero-3-phosphocholine [endoplasmic reticulum membrane]
   Genes: A0A0A8L0A3_9SACH

53. PE methyltransferase (1-18:1, 2-16:1), ER membrane (No2)
   3.9683e-05 prot_A0A0A8LCM1 [cytoplasm] + pmet_r_2491 [endoplasmic reticulum membrane] => H+ [endoplasmic reticulum membrane] + S-adenosyl-L-homocysteine [endoplasmic reticulum membrane] + phosphatidyl-N-methylethanolamine (1-18:1, 2-16:1) [endoplasmic reticulum membrane]
   Genes: A0A0A8LCM1_9SACH

54. cholinephosphotransferase (1-18:1, 2-16:1), ER membrane, EC 2.7.8.1, 2.7.8.2
   diglyceride (1-18:1, 2-16:1) + CDP-choline => H+ + CMP + phosphatidylcholine (1-18:1, 2-16:1)  (endoplasmic reticulum membrane)
   Genes: A0A0A8LDR5_9SACH

55. CDP-diacylglycerol synthase (1-18:1, 2-16:1), ER membrane (No1)
   H+ [endoplasmic reticulum membrane] + phosphatidate (1-18:1, 2-16:1) [endoplasmic reticulum membrane] + CTP [endoplasmic reticulum membrane] + 3.1141e-05 prot_A0A0A8LC08 [cytoplasm] => diphosphate [endoplasmic reticulum membrane] + CDP-diacylglycerol (1-18:1, 2-16:1) [endoplasmic reticulum membrane]
   Genes: A0A0A8LC08_9SACH

56. PS synthase (1-18:1, 2-16:1), ER membrane (No1)
   CDP-diacylglycerol (1-18:1, 2-16:1) [endoplasmic reticulum membrane] + L-serine [endoplasmic reticulum membrane] + 0.00017921 prot_A0A0A8LA81 [cytoplasm] => H+ [endoplasmic reticulum membrane] + CMP [endoplasmic reticulum membrane] + phosphatidyl-L-serine (1-18:1, 2-16:1) [endoplasmic reticulum membrane]
   Genes: A0A0A8LA81_9SACH

57. PI synthase (1-18:1, 2-16:1), ER membrane (No1)
   CDP-diacylglycerol (1-18:1, 2-16:1) [endoplasmic reticulum membrane] + myo-inositol [endoplasmic reticulum membrane] + 0.00061275 prot_A0A0A8L725 [cytoplasm] => H+ [endoplasmic reticulum membrane] + CMP [endoplasmic reticulum membrane] + 1-phosphatidyl-1D-myo-inositol (1-18:1, 2-16:1) [endoplasmic reticulum membrane]
   Genes: A0A0A8L725_9SACH

58. CDP-diacylglycerol synthase (1-18:1, 2-16:1), ER membrane (reversible) (No1)
   diphosphate [endoplasmic reticulum membrane] + CDP-diacylglycerol (1-18:1, 2-16:1) [endoplasmic reticulum membrane] + 3.1141e-05 prot_A0A0A8LC08 [cytoplasm] => H+ [endoplasmic reticulum membrane] + phosphatidate (1-18:1, 2-16:1) [endoplasmic reticulum membrane] + CTP [endoplasmic reticulum membrane]
   Genes: A0A0A8LC08_9SACH

59. DAG kinase (1-16:0, 2-18:1), ER membrane, EC 2.7.1.174
   diglyceride (1-16:0, 2-18:1) + CTP => H+ + phosphatidate (1-16:0, 2-18:1) + CDP  (endoplasmic reticulum membrane)
   Genes: A0A0A8LC96_9SACH

60. PA phosphatase (1-16:0, 2-18:1), ER membrane, EC 3.1.3.4
   H2O + phosphatidate (1-16:0, 2-18:1) => phosphate + diglyceride (1-16:0, 2-18:1)  (endoplasmic reticulum membrane)
   Genes: A0A0A8L657_9SACH

61. ethanolaminephosphotransferase (1-16:0, 2-18:1), ER membrane, EC 2.7.8.1, 2.7.8.2
   diglyceride (1-16:0, 2-18:1) + CDP-ethanolamine => H+ + CMP + phosphatidylethanolamine (1-16:0, 2-18:1)  (endoplasmic reticulum membrane)
   Genes: A0A0A8LDR5_9SACH

62. PE methyltransferase (1-16:0, 2-18:1), ER membrane (arm)
   S-adenosyl-L-methionine + phosphatidylethanolamine (1-16:0, 2-18:1) => pmet_r_2492  (endoplasmic reticulum membrane)
   Genes: A0A0A8LDB3_9SACH or A0A0A8LCM1_9SACH

63. PE methyltransferase (1-16:0, 2-18:1), ER membrane (No1)
   9.7012e-06 prot_A0A0A8LDB3 [cytoplasm] + pmet_r_2492 [endoplasmic reticulum membrane] => H+ [endoplasmic reticulum membrane] + S-adenosyl-L-homocysteine [endoplasmic reticulum membrane] + phosphatidyl-N-methylethanolamine (1-16:0, 2-18:1) [endoplasmic reticulum membrane]
   Genes: A0A0A8LDB3_9SACH

64. phosphatidyl-N-methylethanolamine methyltransferase (1-16:0, 2-18:1), ER membrane (No1)
   S-adenosyl-L-methionine [endoplasmic reticulum membrane] + phosphatidyl-N-methylethanolamine (1-16:0, 2-18:1) [endoplasmic reticulum membrane] + 3.9683e-05 prot_A0A0A8LCM1 [cytoplasm] => H+ [endoplasmic reticulum membrane] + S-adenosyl-L-homocysteine [endoplasmic reticulum membrane] + phosphatidyl-N,N-dimethylethanolamine (1-16:0, 2-18:1) [endoplasmic reticulum membrane]
   Genes: A0A0A8LCM1_9SACH

65. phosphatidyl-N,N-dimethylethanolamine methyltransferase (1-16:0, 2-18:1), ER membrane (No1)
   S-adenosyl-L-methionine [endoplasmic reticulum membrane] + phosphatidyl-N,N-dimethylethanolamine (1-16:0, 2-18:1) [endoplasmic reticulum membrane] + 3.9683e-05 prot_A0A0A8LCM1 [cytoplasm] => H+ [endoplasmic reticulum membrane] + S-adenosyl-L-homocysteine [endoplasmic reticulum membrane] + phosphatidylcholine (1-16:0, 2-18:1) [endoplasmic reticulum membrane]
   Genes: A0A0A8LCM1_9SACH

66. PC phospholipase B (1-16:0, 2-18:1), ER membrane (No1)
   H2O [endoplasmic reticulum membrane] + phosphatidylcholine (1-16:0, 2-18:1) [endoplasmic reticulum membrane] + 1.4065e-07 prot_A0A0A8L0A3 [cytoplasm] => H+ [endoplasmic reticulum membrane] + oleate [endoplasmic reticulum membrane] + 1-acylglycerophosphocholine (16:0) [endoplasmic reticulum membrane]
   Genes: A0A0A8L0A3_9SACH

67. LPC phospholipase B (16:0), ER membrane (No1)
   H2O [endoplasmic reticulum membrane] + 1-acylglycerophosphocholine (16:0) [endoplasmic reticulum membrane] + 1.4065e-07 prot_A0A0A8L0A3 [cytoplasm] => H+ [endoplasmic reticulum membrane] + palmitate [endoplasmic reticulum membrane] + sn-glycero-3-phosphocholine [endoplasmic reticulum membrane]
   Genes: A0A0A8L0A3_9SACH

68. PE methyltransferase (1-16:0, 2-18:1), ER membrane (No2)
   3.9683e-05 prot_A0A0A8LCM1 [cytoplasm] + pmet_r_2492 [endoplasmic reticulum membrane] => H+ [endoplasmic reticulum membrane] + S-adenosyl-L-homocysteine [endoplasmic reticulum membrane] + phosphatidyl-N-methylethanolamine (1-16:0, 2-18:1) [endoplasmic reticulum membrane]
   Genes: A0A0A8LCM1_9SACH

69. cholinephosphotransferase (1-16:0, 2-18:1), ER membrane, EC 2.7.8.1, 2.7.8.2
   diglyceride (1-16:0, 2-18:1) + CDP-choline => H+ + CMP + phosphatidylcholine (1-16:0, 2-18:1)  (endoplasmic reticulum membrane)
   Genes: A0A0A8LDR5_9SACH

70. CDP-diacylglycerol synthase (1-16:0, 2-18:1), ER membrane (No1)
   H+ [endoplasmic reticulum membrane] + phosphatidate (1-16:0, 2-18:1) [endoplasmic reticulum membrane] + CTP [endoplasmic reticulum membrane] + 3.1141e-05 prot_A0A0A8LC08 [cytoplasm] => diphosphate [endoplasmic reticulum membrane] + CDP-diacylglycerol (1-16:0, 2-18:1) [endoplasmic reticulum membrane]
   Genes: A0A0A8LC08_9SACH

71. PS synthase (1-16:0, 2-18:1), ER membrane (No1)
   CDP-diacylglycerol (1-16:0, 2-18:1) [endoplasmic reticulum membrane] + L-serine [endoplasmic reticulum membrane] + 0.00017921 prot_A0A0A8LA81 [cytoplasm] => H+ [endoplasmic reticulum membrane] + CMP [endoplasmic reticulum membrane] + phosphatidyl-L-serine (1-16:0, 2-18:1) [endoplasmic reticulum membrane]
   Genes: A0A0A8LA81_9SACH

72. PI synthase (1-16:0, 2-18:1), ER membrane (No1)
   CDP-diacylglycerol (1-16:0, 2-18:1) [endoplasmic reticulum membrane] + myo-inositol [endoplasmic reticulum membrane] + 0.00061275 prot_A0A0A8L725 [cytoplasm] => H+ [endoplasmic reticulum membrane] + CMP [endoplasmic reticulum membrane] + 1-phosphatidyl-1D-myo-inositol (1-16:0, 2-18:1) [endoplasmic reticulum membrane]
   Genes: A0A0A8L725_9SACH

73. CDP-diacylglycerol synthase (1-16:0, 2-18:1), ER membrane (reversible) (No1)
   diphosphate [endoplasmic reticulum membrane] + CDP-diacylglycerol (1-16:0, 2-18:1) [endoplasmic reticulum membrane] + 3.1141e-05 prot_A0A0A8LC08 [cytoplasm] => H+ [endoplasmic reticulum membrane] + phosphatidate (1-16:0, 2-18:1) [endoplasmic reticulum membrane] + CTP [endoplasmic reticulum membrane]
   Genes: A0A0A8LC08_9SACH

74. DAG kinase (1-16:1, 2-18:1), ER membrane, EC 2.7.1.174
   diglyceride (1-16:1, 2-18:1) + CTP => H+ + phosphatidate (1-16:1, 2-18:1) + CDP  (endoplasmic reticulum membrane)
   Genes: A0A0A8LC96_9SACH

75. PA phosphatase (1-16:1, 2-18:1), ER membrane, EC 3.1.3.4
   H2O + phosphatidate (1-16:1, 2-18:1) => phosphate + diglyceride (1-16:1, 2-18:1)  (endoplasmic reticulum membrane)
   Genes: A0A0A8L657_9SACH

76. ethanolaminephosphotransferase (1-16:1, 2-18:1), ER membrane, EC 2.7.8.1, 2.7.8.2
   diglyceride (1-16:1, 2-18:1) + CDP-ethanolamine => H+ + CMP + phosphatidylethanolamine (1-16:1, 2-18:1)  (endoplasmic reticulum membrane)
   Genes: A0A0A8LDR5_9SACH

77. PE methyltransferase (1-16:1, 2-18:1), ER membrane (arm)
   S-adenosyl-L-methionine + phosphatidylethanolamine (1-16:1, 2-18:1) => pmet_r_2493  (endoplasmic reticulum membrane)
   Genes: A0A0A8LDB3_9SACH or A0A0A8LCM1_9SACH

78. PE methyltransferase (1-16:1, 2-18:1), ER membrane (No1)
   9.7012e-06 prot_A0A0A8LDB3 [cytoplasm] + pmet_r_2493 [endoplasmic reticulum membrane] => H+ [endoplasmic reticulum membrane] + S-adenosyl-L-homocysteine [endoplasmic reticulum membrane] + phosphatidyl-N-methylethanolamine (1-16:1, 2-18:1) [endoplasmic reticulum membrane]
   Genes: A0A0A8LDB3_9SACH

79. phosphatidyl-N-methylethanolamine methyltransferase (1-16:1, 2-18:1), ER membrane (No1)
   S-adenosyl-L-methionine [endoplasmic reticulum membrane] + phosphatidyl-N-methylethanolamine (1-16:1, 2-18:1) [endoplasmic reticulum membrane] + 3.9683e-05 prot_A0A0A8LCM1 [cytoplasm] => H+ [endoplasmic reticulum membrane] + S-adenosyl-L-homocysteine [endoplasmic reticulum membrane] + phosphatidyl-N,N-dimethylethanolamine (1-16:1, 2-18:1) [endoplasmic reticulum membrane]
   Genes: A0A0A8LCM1_9SACH

80. phosphatidyl-N,N-dimethylethanolamine methyltransferase (1-16:1, 2-18:1), ER membrane (No1)
   S-adenosyl-L-methionine [endoplasmic reticulum membrane] + phosphatidyl-N,N-dimethylethanolamine (1-16:1, 2-18:1) [endoplasmic reticulum membrane] + 3.9683e-05 prot_A0A0A8LCM1 [cytoplasm] => H+ [endoplasmic reticulum membrane] + S-adenosyl-L-homocysteine [endoplasmic reticulum membrane] + phosphatidylcholine (1-16:1, 2-18:1) [endoplasmic reticulum membrane]
   Genes: A0A0A8LCM1_9SACH

81. PC phospholipase B (1-16:1, 2-18:1), ER membrane (No1)
   H2O [endoplasmic reticulum membrane] + phosphatidylcholine (1-16:1, 2-18:1) [endoplasmic reticulum membrane] + 1.4065e-07 prot_A0A0A8L0A3 [cytoplasm] => H+ [endoplasmic reticulum membrane] + oleate [endoplasmic reticulum membrane] + 1-acylglycerophosphocholine (16:1) [endoplasmic reticulum membrane]
   Genes: A0A0A8L0A3_9SACH

82. PE methyltransferase (1-16:1, 2-18:1), ER membrane (No2)
   3.9683e-05 prot_A0A0A8LCM1 [cytoplasm] + pmet_r_2493 [endoplasmic reticulum membrane] => H+ [endoplasmic reticulum membrane] + S-adenosyl-L-homocysteine [endoplasmic reticulum membrane] + phosphatidyl-N-methylethanolamine (1-16:1, 2-18:1) [endoplasmic reticulum membrane]
   Genes: A0A0A8LCM1_9SACH

83. cholinephosphotransferase (1-16:1, 2-18:1), ER membrane, EC 2.7.8.1, 2.7.8.2
   diglyceride (1-16:1, 2-18:1) + CDP-choline => H+ + CMP + phosphatidylcholine (1-16:1, 2-18:1)  (endoplasmic reticulum membrane)
   Genes: A0A0A8LDR5_9SACH

84. CDP-diacylglycerol synthase (1-16:1, 2-18:1), ER membrane (No1)
   H+ [endoplasmic reticulum membrane] + phosphatidate (1-16:1, 2-18:1) [endoplasmic reticulum membrane] + CTP [endoplasmic reticulum membrane] + 3.1141e-05 prot_A0A0A8LC08 [cytoplasm] => diphosphate [endoplasmic reticulum membrane] + CDP-diacylglycerol (1-16:1, 2-18:1) [endoplasmic reticulum membrane]
   Genes: A0A0A8LC08_9SACH

85. PS synthase (1-16:1, 2-18:1), ER membrane (No1)
   CDP-diacylglycerol (1-16:1, 2-18:1) [endoplasmic reticulum membrane] + L-serine [endoplasmic reticulum membrane] + 0.00017921 prot_A0A0A8LA81 [cytoplasm] => H+ [endoplasmic reticulum membrane] + CMP [endoplasmic reticulum membrane] + phosphatidyl-L-serine (1-16:1, 2-18:1) [endoplasmic reticulum membrane]
   Genes: A0A0A8LA81_9SACH

86. PI synthase (1-16:1, 2-18:1), ER membrane (No1)
   CDP-diacylglycerol (1-16:1, 2-18:1) [endoplasmic reticulum membrane] + myo-inositol [endoplasmic reticulum membrane] + 0.00061275 prot_A0A0A8L725 [cytoplasm] => H+ [endoplasmic reticulum membrane] + CMP [endoplasmic reticulum membrane] + 1-phosphatidyl-1D-myo-inositol (1-16:1, 2-18:1) [endoplasmic reticulum membrane]
   Genes: A0A0A8L725_9SACH

87. CDP-diacylglycerol synthase (1-16:1, 2-18:1), ER membrane (reversible) (No1)
   diphosphate [endoplasmic reticulum membrane] + CDP-diacylglycerol (1-16:1, 2-18:1) [endoplasmic reticulum membrane] + 3.1141e-05 prot_A0A0A8LC08 [cytoplasm] => H+ [endoplasmic reticulum membrane] + phosphatidate (1-16:1, 2-18:1) [endoplasmic reticulum membrane] + CTP [endoplasmic reticulum membrane]
   Genes: A0A0A8LC08_9SACH

88. DAG kinase (1-18:0, 2-18:1), ER membrane, EC 2.7.1.174
   diglyceride (1-18:0, 2-18:1) + CTP => H+ + phosphatidate (1-18:0, 2-18:1) + CDP  (endoplasmic reticulum membrane)
   Genes: A0A0A8LC96_9SACH

89. PA phosphatase (1-18:0, 2-18:1), ER membrane, EC 3.1.3.4
   H2O + phosphatidate (1-18:0, 2-18:1) => phosphate + diglyceride (1-18:0, 2-18:1)  (endoplasmic reticulum membrane)
   Genes: A0A0A8L657_9SACH

90. ethanolaminephosphotransferase (1-18:0, 2-18:1), ER membrane, EC 2.7.8.1, 2.7.8.2
   diglyceride (1-18:0, 2-18:1) + CDP-ethanolamine => H+ + CMP + phosphatidylethanolamine (1-18:0, 2-18:1)  (endoplasmic reticulum membrane)
   Genes: A0A0A8LDR5_9SACH

91. PE methyltransferase (1-18:0, 2-18:1), ER membrane (arm)
   S-adenosyl-L-methionine + phosphatidylethanolamine (1-18:0, 2-18:1) => pmet_r_2494  (endoplasmic reticulum membrane)
   Genes: A0A0A8LDB3_9SACH or A0A0A8LCM1_9SACH

92. PE methyltransferase (1-18:0, 2-18:1), ER membrane (No1)
   9.7012e-06 prot_A0A0A8LDB3 [cytoplasm] + pmet_r_2494 [endoplasmic reticulum membrane] => H+ [endoplasmic reticulum membrane] + S-adenosyl-L-homocysteine [endoplasmic reticulum membrane] + phosphatidyl-N-methylethanolamine (1-18:0, 2-18:1) [endoplasmic reticulum membrane]
   Genes: A0A0A8LDB3_9SACH

93. phosphatidyl-N-methylethanolamine methyltransferase (1-18:0, 2-18:1), ER membrane (No1)
   S-adenosyl-L-methionine [endoplasmic reticulum membrane] + phosphatidyl-N-methylethanolamine (1-18:0, 2-18:1) [endoplasmic reticulum membrane] + 3.9683e-05 prot_A0A0A8LCM1 [cytoplasm] => H+ [endoplasmic reticulum membrane] + S-adenosyl-L-homocysteine [endoplasmic reticulum membrane] + phosphatidyl-N,N-dimethylethanolamine (1-18:0, 2-18:1) [endoplasmic reticulum membrane]
   Genes: A0A0A8LCM1_9SACH

94. phosphatidyl-N,N-dimethylethanolamine methyltransferase (1-18:0, 2-18:1), ER membrane (No1)
   S-adenosyl-L-methionine [endoplasmic reticulum membrane] + phosphatidyl-N,N-dimethylethanolamine (1-18:0, 2-18:1) [endoplasmic reticulum membrane] + 3.9683e-05 prot_A0A0A8LCM1 [cytoplasm] => H+ [endoplasmic reticulum membrane] + S-adenosyl-L-homocysteine [endoplasmic reticulum membrane] + phosphatidylcholine (1-18:0, 2-18:1) [endoplasmic reticulum membrane]
   Genes: A0A0A8LCM1_9SACH

95. PC phospholipase B (1-18:0, 2-18:1), ER membrane (No1)
   H2O [endoplasmic reticulum membrane] + phosphatidylcholine (1-18:0, 2-18:1) [endoplasmic reticulum membrane] + 1.4065e-07 prot_A0A0A8L0A3 [cytoplasm] => H+ [endoplasmic reticulum membrane] + oleate [endoplasmic reticulum membrane] + 1-acylglycerophosphocholine (18:0) [endoplasmic reticulum membrane]
   Genes: A0A0A8L0A3_9SACH

96. PE methyltransferase (1-18:0, 2-18:1), ER membrane (No2)
   3.9683e-05 prot_A0A0A8LCM1 [cytoplasm] + pmet_r_2494 [endoplasmic reticulum membrane] => H+ [endoplasmic reticulum membrane] + S-adenosyl-L-homocysteine [endoplasmic reticulum membrane] + phosphatidyl-N-methylethanolamine (1-18:0, 2-18:1) [endoplasmic reticulum membrane]
   Genes: A0A0A8LCM1_9SACH

97. cholinephosphotransferase (1-18:0, 2-18:1), ER membrane, EC 2.7.8.1, 2.7.8.2
   diglyceride (1-18:0, 2-18:1) + CDP-choline => H+ + CMP + phosphatidylcholine (1-18:0, 2-18:1)  (endoplasmic reticulum membrane)
   Genes: A0A0A8LDR5_9SACH

98. CDP-diacylglycerol synthase (1-18:0, 2-18:1), ER membrane (No1)
   H+ [endoplasmic reticulum membrane] + phosphatidate (1-18:0, 2-18:1) [endoplasmic reticulum membrane] + CTP [endoplasmic reticulum membrane] + 3.1141e-05 prot_A0A0A8LC08 [cytoplasm] => diphosphate [endoplasmic reticulum membrane] + CDP-diacylglycerol (1-18:0, 2-18:1) [endoplasmic reticulum membrane]
   Genes: A0A0A8LC08_9SACH

99. PS synthase (1-18:0, 2-18:1), ER membrane (No1)
   CDP-diacylglycerol (1-18:0, 2-18:1) [endoplasmic reticulum membrane] + L-serine [endoplasmic reticulum membrane] + 0.00017921 prot_A0A0A8LA81 [cytoplasm] => H+ [endoplasmic reticulum membrane] + CMP [endoplasmic reticulum membrane] + phosphatidyl-L-serine (1-18:0, 2-18:1) [endoplasmic reticulum membrane]
   Genes: A0A0A8LA81_9SACH

100. PI synthase (1-18:0, 2-18:1), ER membrane (No1)
   CDP-diacylglycerol (1-18:0, 2-18:1) [endoplasmic reticulum membrane] + myo-inositol [endoplasmic reticulum membrane] + 0.00061275 prot_A0A0A8L725 [cytoplasm] => H+ [endoplasmic reticulum membrane] + CMP [endoplasmic reticulum membrane] + 1-phosphatidyl-1D-myo-inositol (1-18:0, 2-18:1) [endoplasmic reticulum membrane]
   Genes: A0A0A8L725_9SACH

101. CDP-diacylglycerol synthase (1-18:0, 2-18:1), ER membrane (reversible) (No1)
   diphosphate [endoplasmic reticulum membrane] + CDP-diacylglycerol (1-18:0, 2-18:1) [endoplasmic reticulum membrane] + 3.1141e-05 prot_A0A0A8LC08 [cytoplasm] => H+ [endoplasmic reticulum membrane] + phosphatidate (1-18:0, 2-18:1) [endoplasmic reticulum membrane] + CTP [endoplasmic reticulum membrane]
   Genes: A0A0A8LC08_9SACH

102. DAG kinase (1-18:1, 2-18:1), ER membrane, EC 2.7.1.174
   diglyceride (1-18:1, 2-18:1) + CTP => H+ + phosphatidate (1-18:1, 2-18:1) + CDP  (endoplasmic reticulum membrane)
   Genes: A0A0A8LC96_9SACH

103. PA phosphatase (1-18:1, 2-18:1), ER membrane, EC 3.1.3.4
   H2O + phosphatidate (1-18:1, 2-18:1) => phosphate + diglyceride (1-18:1, 2-18:1)  (endoplasmic reticulum membrane)
   Genes: A0A0A8L657_9SACH

104. ethanolaminephosphotransferase (1-18:1, 2-18:1), ER membrane, EC 2.7.8.1, 2.7.8.2
   diglyceride (1-18:1, 2-18:1) + CDP-ethanolamine => H+ + CMP + phosphatidylethanolamine (1-18:1, 2-18:1)  (endoplasmic reticulum membrane)
   Genes: A0A0A8LDR5_9SACH

105. PE methyltransferase (1-18:1, 2-18:1), ER membrane (arm)
   S-adenosyl-L-methionine + phosphatidylethanolamine (1-18:1, 2-18:1) => pmet_r_2495  (endoplasmic reticulum membrane)
   Genes: A0A0A8LDB3_9SACH or A0A0A8LCM1_9SACH

106. PE methyltransferase (1-18:1, 2-18:1), ER membrane (No1)
   9.7012e-06 prot_A0A0A8LDB3 [cytoplasm] + pmet_r_2495 [endoplasmic reticulum membrane] => H+ [endoplasmic reticulum membrane] + S-adenosyl-L-homocysteine [endoplasmic reticulum membrane] + phosphatidyl-N-methylethanolamine (1-18:1, 2-18:1) [endoplasmic reticulum membrane]
   Genes: A0A0A8LDB3_9SACH

107. phosphatidyl-N-methylethanolamine methyltransferase (1-18:1, 2-18:1), ER membrane (No1)
   S-adenosyl-L-methionine [endoplasmic reticulum membrane] + phosphatidyl-N-methylethanolamine (1-18:1, 2-18:1) [endoplasmic reticulum membrane] + 3.9683e-05 prot_A0A0A8LCM1 [cytoplasm] => H+ [endoplasmic reticulum membrane] + S-adenosyl-L-homocysteine [endoplasmic reticulum membrane] + phosphatidyl-N,N-dimethylethanolamine (1-18:1, 2-18:1) [endoplasmic reticulum membrane]
   Genes: A0A0A8LCM1_9SACH